Fructose and mannose metabolism in Carnobacterium maltaricum DSM 20342
Subsystem of AGORA2 Carnobacterium maltaricum DSM 20342, a genome-scale metabolic model of Carnobacterium maltaricum DSM 20342, version 2.01. It holds 6 reactions and 10 genes.
Reactions are grouped by the subsystem they have in other AGORA2 strains.

reaction | equation | compartment | EC | gene rule | PMID
D-Fructose 1-Phosphate D-Glyceraldehyde-3-Phosphate-Lyase | D-Fructose 1-phosphate <=> Dihydroxyacetone phosphate + D-Glyceraldehyde | cytoplasm | 4.1.2.13 | BR77_RS10115 or BR77_RS00490 | -
Hexokinase (D-Mannose:ATP) | ATP + D-Mannose => ADP + proton + D-Mannose 6-phosphate | cytoplasm | 2.7.1.1, 2.7.1.7 | - | -
Mannose-6-Phosphate Isomerase | D-Mannose 6-phosphate <=> D-Fructose 6-phosphate | cytoplasm | 5.3.1.8 | BR77_RS07425 or BR77_RS17475 or BR77_RS17795 | -
mannitol-1-phosphate 5-dehydrogenase | D-Mannitol 1-phosphate + Nicotinamide adenine dinucleotide <=> D-Fructose 6-phosphate + proton + Nicotinamide adenine dinucleotide - reduced | cytoplasm | 1.1.1.17 | BR77_RS02235 | -
Phosphomannomutase | D-Mannose 1-phosphate <=> D-Mannose 6-phosphate | cytoplasm | 5.4.2.8 | BR77_RS05520 or BR77_RS15230 | -
Hexokinase (D-Fructose:ATP) | ATP + D-Fructose => ADP + D-Fructose 6-phosphate + proton | cytoplasm | 2.7.1.1, 2.7.1.4 | BR77_RS11155 or BR77_RS06285 | -